A KEGG organism pathway
Organism: Cupriavidus sp. ISTL7 (Prokaryotes > Bacteria > Betaproteobacteria > Cupriavidus)
Projected from a reference pathway through KEGG orthologs, so not all of it need apply to this organism.
Only part of this genome's gene assignments is listed here.

## Reactions
Urea => CO2. Urea + H2O <=> CO2 + 2 Ammonia (R00131, EC 3.5.1.5). Catalysed by urease subunit alpha: ureC (IC580_04645).
Urea-1-carboxylate => CO2. Urea-1-carboxylate + H2O <=> 2 CO2 + 2 Ammonia (R00005, EC 3.5.1.54). Catalysed by allophanate hydrolase: atzF (IC580_20275).
Urea => HCO3-. Urea + 2 H2O <=> HCO3- + 2 Ammonia (R13420, EC 3.5.1.5). Catalysed by urease subunit alpha: ureC.

Name of this pathway: Atrazine degradation - Cupriavidus sp. ISTL7
KEGG pathway cupr00791
Class: Metabolism > Xenobiotics biodegradation and metabolism
